Lipopolysaccharide biosynthesis in Campylobacter fetus subsp. fetus
Subsystem of 32019.101 (emmamglass/PATHGENN), a genome-scale metabolic model of Campylobacter fetus subsp. fetus. It holds 19 reactions and 19 genes.
The model file names no subsystems; reactions are grouped by the subsystem or pathway that their identifiers have in BiGG, VMH, KEGG or MetaCyc, so a group may be only a fragment of its pathway.
Gene identifiers with a prefix, such as cff:CFF8240_0329, appear to be sequence matches in KEGG and can belong to other species.

reaction | equation | compartment | EC | gene rule | PMID
rxn20046_c: Udp-2,3-Diacylglucosamine Pyrophosphatase | UDP-2,3-bis(3-hydroxytetradecanoyl)glucosamine + H2O => UMP + Lipid X + 2 H+ | cytosol | 3.6.1.54 | cff:CFF8240_0329 | -
rxn03159_c: Udp-2,3-Bis(3-Hydroxytetradecanoyl)Glucosamine:2,3-Bis-(3-Hydroxytetradecanoyl)-Alpha-D-Glucosaminyl-1-Phosphate 2,3-Bis(3-Hydroxytetradecanoyl)-Glucosaminyltransferase | UDP-2,3-bis(3-hydroxytetradecanoyl)glucosamine + Lipid X <=> Lipid A disaccharide + UDP | cytosol | 2.4.1.182 | cff:CFF8240_0326 | -
rxn27286_c: Lipid-A 4'-Kinase | Lipid A disaccharide + ATP <=> ADP + H+ + Lipid IV(A) | cytosol | 2.7.1.130 | cff:CFF8240_1080 | -
rxn03182_c: Cmp-3-Deoxy-D-Manno-Oct-2-Ulosonate:Lipid Iva 3-Deoxy-D-Manno-Oct-2-Ulosonate Transferase | Lipid IV(A) + CMP-KDO <=> KDO-lipid IV(A) + CMP + H+ | cytosol | 2.4.99.12 | hor:Hore_18890 or cfz:CSG_9510 or gdj:Gdia_3122 or hhl:Halha_2401 | -
rxn03439_c: Cmp-3-Deoxy-D-Manno-Oct-2-Ulosonate:(Kdo)-Lipid Iva 3-Deoxy-D-Manno-Oct-2-Ulosonate Transferase | KDO-lipid IV(A) + CMP-KDO <=> kdo2-lipid iva + CMP + H+ | cytosol | 2.4.99.13 | hor:Hore_18890 or cfz:CSG_9510 or gdj:Gdia_3122 or hhl:Halha_2401 | -
rxn20026_c: LAUROYLACYLTRAN-RXN | kdo2-lipid iva + Dodecanoyl-ACP <=> Lauroyl-KDO2-lipid IV(A) + ACP | cytosol | 2.3.1.-, 2.3.1.241 | cff:CFF8240_1400 | -
rxn06729_c: (R)-3-Hydroxytetradecanoly-[Acyl-Carrier-Protein]:Udp-N-Acetyl-Glucosamine 3-O-(3-Hydroxytetradecanoyl)Transferase | HMA + UDP-N-acetylglucosamine + H+ <=> UDP-3-O-(beta-hydroxymyristoyl)-N-acetylglucosamine + ACP | cytosol | 2.3.1.129 | cff:CFF8240_0315 | -
rxn31098_c: LpxC deacetylase | H2O + UDP-3-O-(beta-hydroxymyristoyl)-N-acetylglucosamine <=> UDP-3-O-(beta-hydroxymyristoyl)-D-glucosamine + Acetate | cytosol | 3.5.1.108 | cff:CFF8240_1497 | -
rxn06723_c: (3R)-3-Hydroxymyristoyl-[Acyl-Carrier Protein]:Udp-3-O-[(3R)-3-Hydroxymyristoyl]-Alpha-D-Glucosamine N-Acetyltransferase | UDP-2,3-bis(3-hydroxytetradecanoyl)glucosamine + ACP <=> UDP-3-O-(beta-hydroxymyristoyl)-D-glucosamine + HMA | cytosol | 2.3.1.191 | cff:CFF8240_0818 or xne:XNC1_0133 | -
rxn16613_c: D-Glycero-Alpha-D-Manno-Heptose 1,7-Bisphosphate 7-Phosphohydrolase | (5R)-5-[(1R)-1-hydroxy-2-(phosphonatooxy)ethyl]-1-O-phosphonato-alpha-D-lyxopyranose + H2O <=> 1-O-phosphonato-D-glycero-alpha-D-manno-heptopyranose + Phosphate | cytosol | 3.1.3.83 | cff:CFF8240_1415 | -
rxn13947_c: sedoheptulose 7-phosphate isomerase | Sedoheptulose7-phosphate <=> D-Glycero-D-manno-heptose7-phosphate | cytosol | 5.3.1.28 | cff:CFF8240_1410 | -
rxn13941_c: D-glycero-D-manno-heptose 7-phosphate kinase | D-Glycero-D-manno-heptose7-phosphate + ATP <=> ADP + H+ + D-Glycero-D-manno-heptose1-7-bisphosphate | cytosol | 2.7.1.167 | cff:CFF8240_1413 | -
rxn03919_c: D-Glycero-Beta-D-Manno-Heptose 1,7-Bisphosphate 7-Phosphohydrolase | D-Glycero-D-manno-heptose1-7-bisphosphate + H2O <=> D-Glycero-D-manno-heptose1-phosphate + Phosphate | cytosol | 3.1.3.82 | cff:CFF8240_1415 | -
rxn13940_c: D-glycero-D-manno-hepose 1-phosphate adenyltransferase | ATP + D-Glycero-D-manno-heptose1-phosphate => PPi + ADP-D-glycero-D-manno-heptose | cytosol | 2.7.7.70 | cff:CFF8240_1413 | -
rxn03511_c: ADP-D-glycero-D-manno-heptose 6-epimerase | ADP-D-glycero-D-manno-heptose <=> ADP-L-glycero-D-manno-heptose | cytosol | 5.1.3.20 | cff:CFF8240_1414 | -
rxn16611_c: D-glycero-alpha-D-manno-heptose 7-phosphate aldose-ketose-isomerase | Sedoheptulose7-phosphate <=> (5R)-5-[(1R)-1-hydroxy-2-(phosphonatooxy)ethyl]-alpha-D-lyxopyranose | cytosol | 5.3.1.28 | cff:CFF8240_1410 | -
rxn32365_c: 2-Dehydro-3-deoxy-D-octonate-8-phosphate | D-Arabinose5-phosphate + H2O + Phosphoenolpyruvate => Phosphate + 3-Deoxy-D-manno-octulosonate8-phosphate | cytosol | 2.5.1.55, 4.1.2.16 | cff:CFF8240_1337 | -
rxn32076_c: 3-Deoxy-Manno-Octulosonate-8-Phosphatase | 3-Deoxy-D-manno-octulosonate8-phosphate + H2O => Phosphate + KDO | cytosol | 3.1.3.45 | cff:CFF8240_1188 | -
rxn02405_c: CTP:3-deoxy-D-manno-octulosonate cytidylyltransferase | CTP + KDO => CMP-KDO + PPi + H+ | cytosol | 2.7.7.38 | cft:CFF04554_1069 | -